Baa15703 (hariszaf/metabolic_toy_model): Pantothenate and CoA biosynthesis
Organism: Bifidobacterium adolescentis ATCC 15703
11 reactions and 8 genes.
The model file names no subsystems; reactions are grouped by the subsystem or pathway that their identifiers have in BiGG, VMH, KEGG or MetaCyc, so a group may be only a fragment of its pathway.

1. CoA:apo-[acyl-carrier-protein] pantetheinephosphotransferase, EC 2.7.8.-, 2.7.8.7
   CoA + apo-ACP <=> Adenosine 3-5-bisphosphate + ACP  (cytosol)
   Genes: ENSB:_Kf_Z8rg4I6q4aA

2. ATP:pantothenate 4'-phosphotransferase, EC 2.7.1.33
   ATP + PAN => ADP + H+ + 4-phosphopantothenate  (cytosol)
   Genes: ENSB:pGADwr-eUKtem2I

3. (R)-4'-Phosphopantothenate:L-cysteine ligase, EC 6.3.2.5
   CTP + L-Cysteine + 4-phosphopantothenate => PPi + CMP + 2 H+ + (R)-4'-Phosphopantothenoyl-L-cysteine  (cytosol)
   Genes: ENSB:leup2K57gA8UTR0

4. N-[(R)-4'-Phosphopantothenoyl]-L-cysteine carboxy-lyase, EC 4.1.1.36
   H+ + (R)-4'-Phosphopantothenoyl-L-cysteine => CO2 + Phosphopantetheine  (cytosol)
   Genes: ENSB:leup2K57gA8UTR0

5. ATP:pantetheine-4'-phosphate adenylyltransferase, EC 2.7.7.3
   ATP + Phosphopantetheine => PPi + Dephospho-CoA  (cytosol)
   Genes: ENSB:MQ0tgG28cRBrSDV

6. ATP:dephospho-CoA 3'-phosphotransferase, EC 2.7.1.24
   ATP + Dephospho-CoA => ADP + CoA + H+  (cytosol)
   Genes: ENSB:4wHu_VVFGHDDjhI

7. (R)-4'-Phosphopantothenate:L-cysteine ligase, EC 6.3.2.5, 6.3.2.51
   ATP + L-Cysteine + 4-phosphopantothenate => PPi + AMP + 2 H+ + (R)-4'-Phosphopantothenoyl-L-cysteine  (cytosol)
   Genes: ENSB:leup2K57gA8UTR0

8. ATP:pantothenate 4'-phosphotransferase, EC 2.7.1.33
   ATP + N-Pantothenoylcysteine => ADP + H+ + (R)-4'-Phosphopantothenoyl-L-cysteine  (cytosol)
   Genes: ENSB:pGADwr-eUKtem2I

9. ATP:pantothenate 4'-phosphotransferase, EC 2.7.1.33, 2.7.1.34
   ATP + Pantetheine => ADP + H+ + Phosphopantetheine  (cytosol)
   Genes: ENSB:pGADwr-eUKtem2I

10. 2,3-Dihydroxy-3-methylbutanoate:NADP+ oxidoreductase (isomerizing), EC 1.1.1.86
   NADPH + H+ + ALCTT <=> NADP + 2,3-Dihydroxy-isovalerate  (cytosol)
   Genes: ENSB:vJz7ivQhqCSS5k2 or ENSB:NyxJjPSIIQ8b2DI

11. 2,3-Dihydroxy-3-methylbutanoate hydro-lyase, EC 4.2.1.9
   2,3-Dihydroxy-isovalerate => H2O + 3-Methyl-2-oxobutanoate  (cytosol)
   Genes: ENSB:fEDg_31Wh4KE8cB

Genes: ENSB:leup2K57gA8UTR0, ENSB:fEDg_31Wh4KE8cB, ENSB:4wHu_VVFGHDDjhI, ENSB:MQ0tgG28cRBrSDV, ENSB:_Kf_Z8rg4I6q4aA, ENSB:pGADwr-eUKtem2I, ENSB:vJz7ivQhqCSS5k2, ENSB:NyxJjPSIIQ8b2DI